EMBL GEMs Ruminiclostridium thermocellum ATCC 27405: Valine, leucine, and isoleucine metabolism
Organism: Ruminiclostridium thermocellum ATCC 27405
14 reactions and 11 genes.
The model file names no subsystems; reactions are grouped by the subsystem or pathway that their identifiers have in BiGG, VMH, KEGG or MetaCyc, so a group may be only a fragment of its pathway.

1. 2-aceto-2-hydroxybutanoate synthase (ACHBS), EC 2.2.1.6
   2-Oxobutanoate + H+ + Pyruvate -> (S)-2-Aceto-2-hydroxybutanoate + CO2  (cytosol)
   Genes: (ilvN [WP_003513130_1] and ilvB [WP_003515025_1]) or (ilvB [WP_003515025_1] and CTHE_RS03200 [WP_003516528_1])

2. Ketol-acid reductoisomerase (2-Acetolactate) (KARA2), EC 1.1.1.86
   (S)-2-Aceto-2-hydroxybutanoate + H+ + NADPH <-> (R)-2,3-Dihydroxy-3-methylpentanoate + NADP+  (cytosol)
   Genes: ilvC [WP_003513128_1]

3. Dihydroxy-acid dehydratase (2,3-dihydroxy-3-methylpentanoate) (DHAD2), EC 4.2.1.9
   (R)-2,3-Dihydroxy-3-methylpentanoate -> (S)-3-Methyl-2-oxopentanoate + H2O  (cytosol)
   Genes: ilvD [WP_020457899_1]

4. Isoleucine transaminase (ILETA), EC 2.6.1.42
   2-Oxoglutarate + L-Isoleucine <-> (S)-3-Methyl-2-oxopentanoate + L-Glutamate  (cytosol)
   Genes: CTHE_RS04430 [WP_003517161_1]

5. Leucine transaminase (LEUTA), EC 2.6.1.67
   2-Oxoglutarate + L-Leucine <-> 4-Methyl-2-oxopentanoate + L-Glutamate  (cytosol)
   Genes: CTHE_RS04430 [WP_003517161_1]

6. Valine transaminase (VALTA), EC 2.6.1.6
   2-Oxoglutarate + L-Valine <-> 3-Methyl-2-oxobutanoate + L-Glutamate  (cytosol)
   Genes: CTHE_RS04430 [WP_003517161_1]

7. 2-isopropylmalate synthase (IPPS), EC 2.3.3.13
   3-Methyl-2-oxobutanoate + Acetyl-CoA + H2O -> 3-Carboxy-3-hydroxy-4-methylpentanoate + CoA + H+  (cytosol)
   Genes: cimA [WP_003513126_1] or CTHE_RS07230 [WP_003518251_1]

8. 2-isopropylmalate hydratase (IPPMIb), EC 4.2.1.33
   2-Isopropylmaleate + H2O <-> 3-Carboxy-3-hydroxy-4-methylpentanoate  (cytosol)
   Genes: leuC [WP_003513635_1] and leuD [WP_041734506_1]

9. Acetolactate synthase (ACLS), EC 2.2.1.6
   H+ + 2 Pyruvate -> (S)-2-Acetolactate + CO2  (cytosol)
   Genes: ilvB [WP_003513132_1] or ilvB [WP_003515025_1] or (ilvN [WP_003513130_1] and ilvB [WP_003515025_1]) or (ilvB [WP_003515025_1] and CTHE_RS03200 [WP_003516528_1])

10. Ketol-acid reductoisomerase (2,3-dihydroxy-3-methylbutanoate) (KARA1), EC 1.1.1.86
   (R)-2,3-Dihydroxy-3-methylbutanoate + NADP+ <-> (S)-2-Acetolactate + H+ + NADPH  (cytosol)
   Genes: ilvC [WP_003513128_1]

11. Dihydroxy-acid dehydratase (2,3-dihydroxy-3-methylbutanoate) (DHAD1), EC 4.2.1.9
   (R)-2,3-Dihydroxy-3-methylbutanoate -> 3-Methyl-2-oxobutanoate + H2O  (cytosol)
   Genes: ilvD [WP_020457899_1]

12. 3-isopropylmalate dehydrogenase (IPMD), EC 1.1.1.85
   3-Carboxy-2-hydroxy-4-methylpentanoate + NAD+ -> 3-Carboxy-4-methyl-2-oxopentanoate + H+ + NADH  (cytosol)
   Genes: leuB [WP_003513639_1]

13. 2-Oxo-4-methyl-3-carboxypentanoate decarboxylation (OMCDC), EC 1.1.1.85
   3-Carboxy-4-methyl-2-oxopentanoate + H+ -> 4-Methyl-2-oxopentanoate + CO2  (cytosol)
   Genes: none (spontaneous)

14. 3-isopropylmalate dehydratase (IPPMIa), EC 4.2.1.33
   3-Carboxy-2-hydroxy-4-methylpentanoate <-> 2-Isopropylmaleate + H2O  (cytosol)
   Genes: leuC [WP_003513635_1] and leuD [WP_041734506_1]

Genes: ilvN, ilvB, CTHE_RS03200, ilvD, CTHE_RS04430, leuB, leuC, leuD, cimA, CTHE_RS07230, ilvC